# Metabolic pathways - Oryza sativa japonica (Japanese rice) (part 3 of 14)
KEGG pathway osa01100
Organism: Oryza sativa japonica (Japanese rice) (Eukaryotes > Plants > Monocots > Grass family)
Derived from the reference map by orthology, which does not show that the pathway is active here.

[Glycolysis (Embden-Meyerhof pathway), glucose => pyruvate (module M00001, complete in this genome)]
Step 1: alpha-D-Glucose <=> alpha-D-Glucose 6-phosphate. ATP + alpha-D-Glucose <=> ADP + alpha-D-Glucose 6-phosphate (R01786, EC 2.7.1.1). Catalysed by hexokinase: HXK10 (107275630), HXK5 (4324666), HXK3 (4326516), HXK2 (4326547), HXK4 (4326776), HXK6 (4338010), HXK5 (4339361), HXK2 (4339420), HXK4 (4342654), HXK1 (4343113).
Step 2: alpha-D-Glucose 6-phosphate <=> D-Fructose 6-phosphate. Reaction R13199 (GPI-A, GPI-B, 4345842, 4347311), as in step 9 of module M00004.
Step 3: D-Fructose 6-phosphate <=> D-Fructose 1,6-bisphosphate. ATP + D-Fructose 6-phosphate <=> ADP + D-Fructose 1,6-bisphosphate (R00756, EC 2.7.1.11). Catalysed by 6-phosphofructokinase 1: 4327196, 4327301, 4336113, 4338034, 4339369, 4340153, 4347060, 4347383, 4348582.
Step 4: D-Fructose 1,6-bisphosphate <=> Glycerone phosphate + D-Glyceraldehyde 3-phosphate. Reaction R01068 (FBA2, AldC-1, 4326074, FBA1, 4341496, 4344545, ALDP), as in step 5 of module M00165.
Step 5: Glycerone phosphate <=> D-Glyceraldehyde 3-phosphate. Reaction R01015 (OsJ_00367, 4327400, 4347691), as in step 4 of module M00165.
Step 6: D-Glyceraldehyde 3-phosphate <=> 3-Phospho-D-glyceroyl phosphate. Reaction R01061 (4328446, GAPC3, GAPC2, 4341782, GAPC), as in step 3 of module M00165. Alternatively: Reaction R01063 (4331495, 4336044), as in step 3 of module M00165.
Step 7: 3-Phospho-D-glyceroyl phosphate <=> 3-Phospho-D-glycerate. Reaction R01512 (4328435, 4339204, 4341792, 4348728, 9268592), as in step 2 of module M00165.
Step 8: 3-Phospho-D-glycerate <=> 2-Phospho-D-glycerate. 2-Phospho-D-glycerate <=> 3-Phospho-D-glycerate (R01518, EC 5.4.2.11, 5.4.2.12). Catalysed by 2,3-bisphosphoglycerate-dependent phosphoglycerate mutase: 4330747; 2,3-bisphosphoglycerate-independent phosphoglycerate mutase: 4327493, 4332728, 4339133; 2,3-bisphosphoglycerate-dependent phosphoglycerate mutase: 9270925.
Step 9: 2-Phospho-D-glycerate <=> Phosphoenolpyruvate. 2-Phospho-D-glycerate <=> Phosphoenolpyruvate + H2O (R00658, EC 4.2.1.11). Catalysed by enolase 1/2/3: 4332253, 4332356, 4340042, 4346906, AD709 (4348176).
Step 10: Phosphoenolpyruvate <=> Pyruvate. ATP + Pyruvate <=> ADP + Phosphoenolpyruvate (R00200, EC 2.7.1.40). Catalysed by pyruvate kinase: 4324263, 4327173, 4333694, 4337406, 4342564, 4349454, OsJ_32969 (4349774), 4350078, OsJ_35209 (4351493).

[Lycopene biosynthesis, geranylgeranyl-PP => lycopene (module M00097, complete in this genome)]
Step 1: Geranylgeranyl diphosphate <=> Prephytoene diphosphate. 2 Geranylgeranyl diphosphate <=> Diphosphate + Prephytoene diphosphate (R02065, EC 2.5.1.32). Catalysed by 15-cis-phytoene synthase: OsJ_22735 (4342137), OsPSY3 (4347813), OsPSY2 (4352846).
Step 2: Prephytoene diphosphate <=> 15-cis-Phytoene. Prephytoene diphosphate <=> Diphosphate + 15-cis-Phytoene (R04218, EC 2.5.1.32). Catalysed by 15-cis-phytoene synthase: OsJ_22735, OsPSY3, OsPSY2.
Step 3: 15-cis-Phytoene <=> 15,9'-dicis-Phytofluene. 15-cis-Phytoene + Plastoquinone <=> 15,9'-dicis-Phytofluene + Plastoquinol (R09653, EC 1.3.5.5). Catalysed by 15-cis-phytoene desaturase: PDS (4331854).
Step 4: 15,9'-dicis-Phytofluene <=> 9,15,9'-tricis-zeta-Carotene. 15,9'-dicis-Phytofluene + Plastoquinone <=> 9,15,9'-tricis-zeta-Carotene + Plastoquinol (R09654, EC 1.3.5.5). Catalysed by 15-cis-phytoene desaturase: PDS.
Step 5: 9,15,9'-tricis-zeta-Carotene <=> 9,9'-dicis-zeta-Carotene (R09655, EC 5.2.1.12). Catalysed by zeta-carotene isomerase: 4352042.
Step 6: 9,9'-dicis-zeta-Carotene <=> 7,9,9'-tricis-Neurosporene. 9,9'-dicis-zeta-Carotene + Quinone <=> 7,9,9'-tricis-Neurosporene + Hydroquinone (R09656, EC 1.3.5.6). Catalysed by zeta-carotene desaturase: 4342680.
Step 7: 7,9,9'-tricis-Neurosporene <=> 7,9,7',9'-tetracis-Lycopene. 7,9,9'-tricis-Neurosporene + Quinone <=> 7,9,7',9'-tetracis-Lycopene + Hydroquinone (R09658, EC 1.3.5.6). Catalysed by zeta-carotene desaturase: 4342680.
Step 8: 7,9,7',9'-tetracis-Lycopene <=> Lycopene (R07512, EC 5.2.1.13). Catalysed by prolycopene isomerase: 4350758.
Step 9: From the product of step 2: 15-cis-Phytoene <=> all-trans-Phytofluene. Reaction R09692. No gene is listed for this step.
Step 10: all-trans-Phytofluene <=> all-trans-zeta-Carotene. all-trans-Phytofluene + Acceptor <=> all-trans-zeta-Carotene + Reduced acceptor (R04787, EC 1.3.5.5). Catalysed by 15-cis-phytoene desaturase: PDS.
Step 11: all-trans-zeta-Carotene <=> all-trans-Neurosporene. all-trans-zeta-Carotene + Reduced acceptor + Oxygen <=> all-trans-Neurosporene + 2 H2O + Acceptor (R04798, EC 1.3.5.6). Catalysed by zeta-carotene desaturase: 4342680.
Step 12: all-trans-Neurosporene <=> Lycopene. all-trans-Neurosporene + Reduced acceptor + Oxygen <=> Lycopene + Acceptor + 2 H2O (R04800, EC 1.3.5.6). Catalysed by zeta-carotene desaturase: 4342680.

[Photorespiration (module M00532, complete in this genome)]
Step 1: D-Ribulose 1,5-bisphosphate <=> 2-Phosphoglycolate + 3-Phospho-D-glycerate. D-Ribulose 1,5-bisphosphate + Oxygen <=> 3-Phospho-D-glycerate + 2-Phosphoglycolate (R03140, EC 4.1.1.39). Catalysed by ribulose-bisphosphate carboxylase large chain: rbcL; ribulose-bisphosphate carboxylase small chain: 4328326, OsJ_17688, RBCS1, 4352016, 4352021.
Step 2: 2-Phosphoglycolate <=> Glycolate. 2-Phosphoglycolate + H2O <=> Glycolate + Orthophosphate (R01334, EC 3.1.3.18). Catalysed by phosphoglycolate phosphatase: 4336245, 4346547, 9271010.
Step 3: Glycolate + Oxygen <=> Glyoxylate + Hydrogen peroxide (R00475, EC 1.1.3.15). Catalysed by (S)-2-hydroxy-acid oxidase: GLO1 (4334349), GLO3 (4337048), GLO5 (4342420), GLO4 (4343908).
Step 4: Hydrogen peroxide => Oxygen. 2 Hydrogen peroxide <=> Oxygen + 2 H2O (R00009, EC 1.11.1.6). Catalysed by catalase: CAT-A (4328073), 4331509, CAT-B (4342124).
Step 5: From the product of step 3: Glyoxylate + L-Glutamate <=> 2-Oxoglutarate + Glycine. Glycine + 2-Oxoglutarate <=> Glyoxylate + L-Glutamate (R00372, EC 2.6.1.4, 2.6.1.44). Catalysed by alanine-glyoxylate transaminase / (R)-3-amino-2-methylpropionate-pyruvate transaminase: 4331779, 4332775, 4339095; alanine-glyoxylate transaminase / serine-glyoxylate transaminase / serine-pyruvate transaminase: 4345962; glutamate--glyoxylate aminotransferase: 4342210.
Alternative to step 5: Glyoxylate <=> Glycine. L-Alanine + Glyoxylate <=> Pyruvate + Glycine (R00369, EC 2.6.1.44). Catalysed by alanine-glyoxylate transaminase / (R)-3-amino-2-methylpropionate-pyruvate transaminase: 4331779, 4332775, 4339095; alanine-glyoxylate transaminase / serine-glyoxylate transaminase / serine-pyruvate transaminase: 4345962; glutamate--glyoxylate aminotransferase: 4342210.
Step 6: Glycine <=> L-Serine. 5,10-Methylenetetrahydrofolate + Glycine + H2O <=> Tetrahydrofolate + L-Serine (R00945, EC 2.1.2.1). Catalysed by glycine hydroxymethyltransferase: 4324773, 4334048, 4338868, 4350456, 4352058.
Step 7: L-Serine + Glyoxylate <=> Hydroxypyruvate + Glycine (R00588, EC 2.6.1.45). Catalysed by alanine-glyoxylate transaminase / serine-glyoxylate transaminase / serine-pyruvate transaminase: 4345962.
Step 8: Hydroxypyruvate <=> D-Glycerate. D-Glycerate + NAD+ <=> Hydroxypyruvate + NADH + H+ (R01388, EC 1.1.1.29, 1.1.1.81). Catalysed by glycerate dehydrogenase: 4327981; glyoxylate/hydroxypyruvate reductase: 4334913, 4334914, 4334915, 4334916. Alternatively: D-Glycerate + NADP+ <=> Hydroxypyruvate + NADPH + H+ (R01392, EC 1.1.1.79, 1.1.1.81). Catalysed by glyoxylate/hydroxypyruvate reductase: 4334913, 4334914, 4334915, 4334916; glyoxylate/succinic semialdehyde reductase: 4326312, 4329690.
Step 9: D-Glycerate <=> 3-Phospho-D-glycerate. ATP + D-Glycerate <=> ADP + 3-Phospho-D-glycerate (R01514, EC 2.7.1.31). Catalysed by D-glycerate 3-kinase: 4324401.
Step 10: From the product of step 7: Glycine <=> Ammonia. Glycine + Tetrahydrofolate + NAD+ <=> 5,10-Methylenetetrahydrofolate + Ammonia + CO2 + NADH + H+ (R01221, EC 1.4.1.27). Catalysed by glycine cleavage system P protein (glycine dehydrogenase): 4325932, 4341516; dihydrolipoyl dehydrogenase: 4326849, 4326980, 4337862, 4337881; glycine cleavage system T protein (aminomethyltransferase): 4337051; glycine cleavage system H protein: 4328441, 4341790, GDCSH (4349114).

[Histidine biosynthesis, PRPP => histidine (module M00026, complete in this genome)]
Step 1: 5-Phospho-alpha-D-ribose 1-diphosphate <=> 1-(5-Phospho-D-ribosyl)-ATP. 1-(5-Phospho-D-ribosyl)-ATP + Diphosphate <=> ATP + 5-Phospho-alpha-D-ribose 1-diphosphate (R01071, EC 2.4.2.17). Catalysed by ATP phosphoribosyltransferase: AtATP-PRT (4331530).
Step 2: 1-(5-Phospho-D-ribosyl)-ATP <=> Phosphoribosyl-AMP. 1-(5-Phospho-D-ribosyl)-ATP + H2O <=> Phosphoribosyl-AMP + Diphosphate (R04035, EC 3.6.1.31). Catalysed by phosphoribosyl-AMP cyclohydrolase / phosphoribosyl-ATP pyrophosphohydrolase: 4324261.
Step 3: Phosphoribosyl-AMP <=> 5-(5-Phospho-D-ribosylaminoformimino)-1-(5-phosphoribosyl)-imidazole-4-carboxamide. Phosphoribosyl-AMP + H2O <=> 5-(5-Phospho-D-ribosylaminoformimino)-1-(5-phosphoribosyl)-imidazole-4-carboxamide (R04037, EC 3.5.4.19). Catalysed by phosphoribosyl-AMP cyclohydrolase / phosphoribosyl-ATP pyrophosphohydrolase: 4324261.
Step 4: 5-(5-Phospho-D-ribosylaminoformimino)-1-(5-phosphoribosyl)-imidazole-4-carboxamide <=> N-(5'-Phospho-D-1'-ribulosylformimino)-5-amino-1-(5''-phospho-D-ribosyl)-4-imidazolecarboxamide (R04640, EC 5.3.1.16). Catalysed by phosphoribosylformimino-5-aminoimidazole carboxamide ribotide isomerase: 9270806.
Step 5: N-(5'-Phospho-D-1'-ribulosylformimino)-5-amino-1-(5''-phospho-D-ribosyl)-4-imidazolecarboxamide <=> D-erythro-1-(Imidazol-4-yl)glycerol 3-phosphate. N-(5'-Phospho-D-1'-ribulosylformimino)-5-amino-1-(5''-phospho-D-ribosyl)-4-imidazolecarboxamide + L-Glutamine <=> D-erythro-1-(Imidazol-4-yl)glycerol 3-phosphate + 1-(5'-Phosphoribosyl)-5-amino-4-imidazolecarboxamide + L-Glutamate (R04558, EC 4.3.2.10). Catalysed by imidazole glycerol-phosphate synthase: 4332296.
Step 6: D-erythro-1-(Imidazol-4-yl)glycerol 3-phosphate <=> 3-(Imidazol-4-yl)-2-oxopropyl phosphate. D-erythro-1-(Imidazol-4-yl)glycerol 3-phosphate <=> 3-(Imidazol-4-yl)-2-oxopropyl phosphate + H2O (R03457, EC 4.2.1.19). Catalysed by imidazoleglycerol-phosphate dehydratase: 4337007.
Step 7: 3-(Imidazol-4-yl)-2-oxopropyl phosphate <=> L-Histidinol phosphate. L-Histidinol phosphate + 2-Oxoglutarate <=> 3-(Imidazol-4-yl)-2-oxopropyl phosphate + L-Glutamate (R03243, EC 2.6.1.9). Catalysed by histidinol-phosphate aminotransferase: 4330482.
Step 8: L-Histidinol phosphate <=> L-Histidinol. L-Histidinol phosphate + H2O <=> L-Histidinol + Orthophosphate (R03013, EC 3.1.3.15). Catalysed by inositol-phosphate phosphatase / L-galactose 1-phosphate phosphatase / histidinol-phosphatase: 4342620.
Step 9: L-Histidinol <=> L-Histidinal. L-Histidinol + NAD+ <=> L-Histidinal + NADH + H+ (R03012, EC 1.1.1.23). Catalysed by histidinol dehydrogenase: HDH (4324282).
Step 10: L-Histidinal <=> L-Histidine. L-Histidinal + H2O + NAD+ <=> L-Histidine + NADH + H+ (R01163, EC 1.1.1.23). Catalysed by histidinol dehydrogenase: HDH.

[De novo purine biosynthesis, PRPP + glutamine => IMP (module M00048, complete in this genome)]
Step 1: 5-Phospho-alpha-D-ribose 1-diphosphate + L-Glutamine <=> 5-Phosphoribosylamine. 5-Phosphoribosylamine + Diphosphate + L-Glutamate <=> L-Glutamine + 5-Phospho-alpha-D-ribose 1-diphosphate + H2O (R01072, EC 2.4.2.14). Catalysed by amidophosphoribosyltransferase: 4324764, 4338879.
Step 2: 5-Phosphoribosylamine <=> 5'-Phosphoribosylglycinamide. ATP + 5-Phosphoribosylamine + Glycine <=> ADP + Orthophosphate + 5'-Phosphoribosylglycinamide (R04144, EC 6.3.4.13). Catalysed by phosphoribosylamine---glycine ligase: 4344854, 4351721.
Step 3: 5'-Phosphoribosylglycinamide <=> 5'-Phosphoribosyl-N-formylglycinamide. 10-Formyltetrahydrofolate + 5'-Phosphoribosylglycinamide <=> Tetrahydrofolate + 5'-Phosphoribosyl-N-formylglycinamide (R04325, EC 2.1.2.2). Catalysed by phosphoribosylglycinamide formyltransferase: 112939360, 4345953.
Step 4: 5'-Phosphoribosyl-N-formylglycinamide <=> 2-(Formamido)-N1-(5'-phosphoribosyl)acetamidine. ATP + 5'-Phosphoribosyl-N-formylglycinamide + L-Glutamine + H2O <=> ADP + Orthophosphate + 2-(Formamido)-N1-(5'-phosphoribosyl)acetamidine + L-Glutamate (R04463, EC 6.3.5.3). Catalysed by phosphoribosylformylglycinamidine synthase: 107277292, 4324899.
Step 5: 2-(Formamido)-N1-(5'-phosphoribosyl)acetamidine <=> Aminoimidazole ribotide. ATP + 2-(Formamido)-N1-(5'-phosphoribosyl)acetamidine <=> ADP + Orthophosphate + Aminoimidazole ribotide (R04208, EC 6.3.3.1). Catalysed by phosphoribosylformylglycinamidine cyclo-ligase: 4334671.
Step 6: Aminoimidazole ribotide <=> 5-Carboxyamino-1-(5-phospho-D-ribosyl)imidazole. Reaction R07404. No gene is listed for this step.
Step 7: 5-Carboxyamino-1-(5-phospho-D-ribosyl)imidazole <=> 1-(5-Phospho-D-ribosyl)-5-amino-4-imidazolecarboxylate. Reaction R07405. No gene is listed for this step.
Alternative to steps 6-7: Aminoimidazole ribotide <=> 1-(5-Phospho-D-ribosyl)-5-amino-4-imidazolecarboxylate. 1-(5-Phospho-D-ribosyl)-5-amino-4-imidazolecarboxylate <=> Aminoimidazole ribotide + CO2 (R04209, EC 4.1.1.21). Catalysed by phosphoribosylaminoimidazole carboxylase: 4327345.
Step 8: 1-(5-Phospho-D-ribosyl)-5-amino-4-imidazolecarboxylate <=> 1-(5'-Phosphoribosyl)-5-amino-4-(N-succinocarboxamide)-imidazole. ATP + 1-(5-Phospho-D-ribosyl)-5-amino-4-imidazolecarboxylate + L-Aspartate <=> ADP + Orthophosphate + 1-(5'-Phosphoribosyl)-5-amino-4-(N-succinocarboxamide)-imidazole (R04591, EC 6.3.2.6). Catalysed by phosphoribosylaminoimidazole-succinocarboxamide synthase: 4347318.
Step 9: 1-(5'-Phosphoribosyl)-5-amino-4-(N-succinocarboxamide)-imidazole <=> 1-(5'-Phosphoribosyl)-5-amino-4-imidazolecarboxamide. 1-(5'-Phosphoribosyl)-5-amino-4-(N-succinocarboxamide)-imidazole <=> Fumarate + 1-(5'-Phosphoribosyl)-5-amino-4-imidazolecarboxamide (R04559, EC 4.3.2.2). Catalysed by adenylosuccinate lyase: 4332642.
Step 10: 1-(5'-Phosphoribosyl)-5-amino-4-imidazolecarboxamide <=> 1-(5'-Phosphoribosyl)-5-formamido-4-imidazolecarboxamide. 10-Formyltetrahydrofolate + 1-(5'-Phosphoribosyl)-5-amino-4-imidazolecarboxamide <=> Tetrahydrofolate + 1-(5'-Phosphoribosyl)-5-formamido-4-imidazolecarboxamide (R04560, EC 2.1.2.3). Catalysed by phosphoribosylaminoimidazolecarboxamide formyltransferase / IMP cyclohydrolase: 4344931.
Step 11: 1-(5'-Phosphoribosyl)-5-formamido-4-imidazolecarboxamide <=> IMP. IMP + H2O <=> 1-(5'-Phosphoribosyl)-5-formamido-4-imidazolecarboxamide (R01127, EC 3.5.4.10). Catalysed by phosphoribosylaminoimidazolecarboxamide formyltransferase / IMP cyclohydrolase: 4344931.

[Methionine salvage pathway (module M00034, complete in this genome)]
Step 1: L-Methionine <=> S-Adenosyl-L-methionine. Orthophosphate + Diphosphate + S-Adenosyl-L-methionine <=> ATP + L-Methionine + H2O (R00177, EC 2.5.1.6). Catalysed by S-adenosylmethionine synthetase: METK3 (4325163), SAM2 (4326996), 4327097, SAM1 (4337733).
Step 2: S-Adenosyl-L-methionine <=> S-Adenosylmethioninamine. S-Adenosyl-L-methionine + H+ <=> S-Adenosylmethioninamine + CO2 (R00178, EC 4.1.1.50). Catalysed by S-adenosylmethionine decarboxylase: 107275839, 4329955, AdoMetDC (4336294), 4347103.
Step 3: S-Adenosylmethioninamine <=> 5'-Methylthioadenosine. S-Adenosylmethioninamine + Putrescine <=> 5'-Methylthioadenosine + Spermidine (R01920, EC 2.5.1.16). Catalysed by spermidine synthase: 4328910, 4341195, OsJ_23928 (4342996).
Step 4: 5'-Methylthioadenosine <=> 5-Methylthio-D-ribose. 5'-Methylthioadenosine + H2O <=> Adenine + 5-Methylthio-D-ribose (R01401, EC 3.2.2.16). Catalysed by 5'-methylthioadenosine nucleosidase: 4339898.
Step 5: 5-Methylthio-D-ribose <=> S-Methyl-5-thio-D-ribose 1-phosphate. ATP + 5-Methylthio-D-ribose <=> ADP + S-Methyl-5-thio-D-ribose 1-phosphate (R04143, EC 2.7.1.100). Catalysed by 5-methylthioribose kinase: 107276080, MTK1 (4337347).
Step 6: S-Methyl-5-thio-D-ribose 1-phosphate <=> S-Methyl-5-thio-D-ribulose 1-phosphate (R04420, EC 5.3.1.23). Catalysed by methylthioribose-1-phosphate isomerase: IDI2 (4350083).
Step 7: S-Methyl-5-thio-D-ribulose 1-phosphate <=> 2,3-Diketo-5-methylthiopentyl-1-phosphate. S-Methyl-5-thio-D-ribulose 1-phosphate <=> 2,3-Diketo-5-methylthiopentyl-1-phosphate + H2O (R07392, EC 4.2.1.109). Catalysed by methylthioribulose 1-phosphate dehydratase / enolase-phosphatase E1: OsJ_33906 (4350524).
Step 8: 2,3-Diketo-5-methylthiopentyl-1-phosphate <=> 2-Hydroxy-3-keto-5-methylthiopentenyl-1-phosphate. Reaction R07393. No gene is listed for this step.
Step 9: 2-Hydroxy-3-keto-5-methylthiopentenyl-1-phosphate <=> 1,2-Dihydroxy-5-(methylthio)pent-1-en-3-one. Reaction R07394. No gene is listed for this step.
Alternative to steps 8-9: 2,3-Diketo-5-methylthiopentyl-1-phosphate <=> 1,2-Dihydroxy-5-(methylthio)pent-1-en-3-one. 2,3-Diketo-5-methylthiopentyl-1-phosphate + H2O <=> 1,2-Dihydroxy-5-(methylthio)pent-1-en-3-one + Orthophosphate (R07395, EC 3.1.3.77). Catalysed by enolase-phosphatase E1: 4326460; methylthioribulose 1-phosphate dehydratase / enolase-phosphatase E1: OsJ_33906.
Step 10: 1,2-Dihydroxy-5-(methylthio)pent-1-en-3-one <=> 4-Methylthio-2-oxobutanoic acid. 1,2-Dihydroxy-5-(methylthio)pent-1-en-3-one + Oxygen <=> 4-Methylthio-2-oxobutanoic acid + Formate (R07364, EC 1.13.11.54). Catalysed by 1,2-dihydroxy-3-keto-5-methylthiopentene dioxygenase: 107276095, 124459651, ARD (124958009), HSFA2D (4331707), ARD'_4 (4348647).
Step 11: 4-Methylthio-2-oxobutanoic acid => L-Methionine. 4-Methylthio-2-oxobutanoic acid + L-Glutamate <=> L-Methionine + 2-Oxoglutarate (R07396, EC 2.6.1.5). Catalysed by tyrosine aminotransferase: 4329098, 4329101, 4340970, 4350712, 4351017. Alternatively: L-Glutamine + 4-Methylthio-2-oxobutanoic acid <=> 2-Oxoglutaramate + L-Methionine (R12507, EC 2.6.1.117). Catalysed by L-glutamine---4-(methylsulfanyl)-2-oxobutanoate aminotransferase: 4347242.

[Heme biosynthesis, plants and bacteria, glutamate => heme (module M00121, complete in this genome)]
Step 1: L-Glutamate <=> L-Glutamyl-tRNA(Glu). tRNA(Glu) + L-Glutamate + ATP <=> L-Glutamyl-tRNA(Glu) + Diphosphate + AMP (R05578, EC 6.1.1.17). Catalysed by glutamyl-tRNA synthetase: 4325167, 4328118, 4348464.
Step 2: L-Glutamyl-tRNA(Glu) <=> (S)-4-Amino-5-oxopentanoate. L-Glutamyl-tRNA(Glu) + NADPH + H+ <=> (S)-4-Amino-5-oxopentanoate + tRNA(Glu) + NADP+ (R04109, EC 1.2.1.70). Catalysed by glutamyl-tRNA reductase: GluTR (4349044).
Step 3: (S)-4-Amino-5-oxopentanoate <=> 5-Aminolevulinate. 5-Aminolevulinate <=> (S)-4-Amino-5-oxopentanoate (R02272, EC 5.4.3.8). Catalysed by glutamate-1-semialdehyde 2,1-aminomutase: GSA (4346136).
Step 4: 5-Aminolevulinate <=> Porphobilinogen. 2 5-Aminolevulinate <=> Porphobilinogen + 2 H2O (R00036, EC 4.2.1.24). Catalysed by porphobilinogen synthase: ALADH (4341997).
Step 5: Porphobilinogen <=> Hydroxymethylbilane. 4 Porphobilinogen + H2O <=> Hydroxymethylbilane + 4 Ammonia (R00084, EC 2.5.1.61). Catalysed by hydroxymethylbilane synthase: HEMC (4328432).
Step 6: Hydroxymethylbilane <=> Uroporphyrinogen III. Hydroxymethylbilane <=> Uroporphyrinogen III + H2O (R03165, EC 4.2.1.75). Catalysed by uroporphyrinogen-III synthase: HEMD (4331869).
Step 7: Uroporphyrinogen III <=> Coproporphyrinogen III. Uroporphyrinogen III <=> Coproporphyrinogen III + 4 CO2 (R03197, EC 4.1.1.37). Catalysed by uroporphyrinogen decarboxylase: OsJ_02650 (4326635), OsJ_10762 (4332771).
Step 8: Coproporphyrinogen III <=> Protoporphyrinogen IX. Coproporphyrinogen III + Oxygen <=> Protoporphyrinogen IX + 2 CO2 + 2 H2O (R03220, EC 1.3.3.3). Catalysed by coproporphyrinogen III oxidase: CPX (4336951).
Step 9: Protoporphyrinogen IX <=> Protoporphyrin. Protoporphyrinogen IX + 3 Oxygen <=> Protoporphyrin + 3 Hydrogen peroxide (R03222, EC 1.3.3.4). Catalysed by protoporphyrinogen/coproporphyrinogen III oxidase: PPO (4327918), 4336237.
Step 10: Protoporphyrin <=> Heme. Protoporphyrin + Fe2+ <=> Heme + 2 H+ (R00310, EC 4.98.1.1). Catalysed by protoporphyrin/coproporphyrin ferrochelatase: P0530H10.9 (4338537), 4346651.

[Phylloquinone biosynthesis, chorismate (+ phytyl-PP) => phylloquinol (module M00932, complete in this genome)]
Step 1: Chorismate <=> Isochorismate (R01717, EC 5.4.4.2). Catalysed by menaquinone-specific isochorismate synthase: OsICS (9268489); isochorismate synthase / 2-succinyl-5-enolpyruvyl-6-hydroxy-3-cyclohexene-1-carboxylate synthase / 2-succinyl-6-hydroxy-2,4-cyclohexadiene-1-carboxylate synthase / o-succinylbenzoate synthase: 4329786.
Step 2: Isochorismate <=> 2-Succinyl-5-enolpyruvyl-6-hydroxy-3-cyclohexene-1-carboxylate. Isochorismate + 2-Oxoglutarate <=> 2-Succinyl-5-enolpyruvyl-6-hydroxy-3-cyclohexene-1-carboxylate + CO2 (R08165, EC 2.2.1.9). Catalysed by isochorismate synthase / 2-succinyl-5-enolpyruvyl-6-hydroxy-3-cyclohexene-1-carboxylate synthase / 2-succinyl-6-hydroxy-2,4-cyclohexadiene-1-carboxylate synthase / o-succinylbenzoate synthase: 4329786.
Step 3: 2-Succinyl-5-enolpyruvyl-6-hydroxy-3-cyclohexene-1-carboxylate <=> (1R,6R)-6-Hydroxy-2-succinylcyclohexa-2,4-diene-1-carboxylate. 2-Succinyl-5-enolpyruvyl-6-hydroxy-3-cyclohexene-1-carboxylate <=> (1R,6R)-6-Hydroxy-2-succinylcyclohexa-2,4-diene-1-carboxylate + Pyruvate (R08166, EC 4.2.99.20). Catalysed by isochorismate synthase / 2-succinyl-5-enolpyruvyl-6-hydroxy-3-cyclohexene-1-carboxylate synthase / 2-succinyl-6-hydroxy-2,4-cyclohexadiene-1-carboxylate synthase / o-succinylbenzoate synthase: 4329786.
Step 4: (1R,6R)-6-Hydroxy-2-succinylcyclohexa-2,4-diene-1-carboxylate <=> 2-Succinylbenzoate. 2-Succinylbenzoate + H2O <=> (1R,6R)-6-Hydroxy-2-succinylcyclohexa-2,4-diene-1-carboxylate (R04031, EC 4.2.1.113). Catalysed by isochorismate synthase / 2-succinyl-5-enolpyruvyl-6-hydroxy-3-cyclohexene-1-carboxylate synthase / 2-succinyl-6-hydroxy-2,4-cyclohexadiene-1-carboxylate synthase / o-succinylbenzoate synthase: 4329786.
Step 5: 2-Succinylbenzoate <=> 2-Succinylbenzoyl-CoA. ATP + 2-Succinylbenzoate + CoA <=> AMP + Diphosphate + 2-Succinylbenzoyl-CoA (R04030, EC 6.2.1.26). Catalysed by o-succinylbenzoate---CoA ligase: 4344589.
Step 6: 2-Succinylbenzoyl-CoA <=> 1,4-Dihydroxy-2-naphthoyl-CoA. 2-Succinylbenzoyl-CoA <=> 1,4-Dihydroxy-2-naphthoyl-CoA + H2O (R07263, EC 4.1.3.36). Catalysed by naphthoate synthase: 4327859.
Step 7: 1,4-Dihydroxy-2-naphthoyl-CoA <=> 1,4-Dihydroxy-2-naphthoate. 1,4-Dihydroxy-2-naphthoyl-CoA + H2O <=> 1,4-Dihydroxy-2-naphthoate + CoA (R07262, EC 3.1.2.28). Catalysed by 1,4-dihydroxy-2-naphthoyl-CoA hydrolase: 4333780, 4337746.
Step 8: 1,4-Dihydroxy-2-naphthoate <=> 2-Carboxy-1,4-naphthoquinone. Reaction R12254. No gene is listed for this step.
Step 9: 2-Carboxy-1,4-naphthoquinone + Phytyl diphosphate <=> 2-Phytyl-1,4-naphthoquinone. Phytyl diphosphate + 2-Carboxy-1,4-naphthoquinone <=> 2-Phytyl-1,4-naphthoquinone + Diphosphate + CO2 (R12255, EC 2.5.1.130). Catalysed by 2-carboxy-1,4-naphthoquinone phytyltransferase: 4331897.
Step 10: 2-Phytyl-1,4-naphthoquinone <=> Demethylphylloquinol. 2-Phytyl-1,4-naphthoquinone + NADPH + H+ <=> Demethylphylloquinol + NADP+ (R11061, EC 1.6.5.12). Catalysed by demethylphylloquinone reductase: 4340478.
Step 11: Demethylphylloquinol <=> Phylloquinol. Demethylphylloquinol + S-Adenosyl-L-methionine <=> Phylloquinol + S-Adenosyl-L-homocysteine (R04994, EC 2.1.1.329). Catalysed by demethylphylloquinol methyltransferase: 9270356.

[Riboflavin biosynthesis, plants and bacteria, GTP => riboflavin/FMN/FAD (module M00125, complete in this genome)]
Step 1: GTP <=> 2,5-Diamino-6-(5-phospho-D-ribosylamino)pyrimidin-4(3H)-one. GTP + 4 H2O <=> Formate + 2,5-Diamino-6-(5-phospho-D-ribosylamino)pyrimidin-4(3H)-one + 2 Orthophosphate (R00425, EC 3.5.4.25). Catalysed by 3,4-dihydroxy 2-butanone 4-phosphate synthase / GTP cyclohydrolase II: OsJ_07218 (4329733), OsJ_18816 (4339017), OsJ_27700 (9270160).
Step 2: 2,5-Diamino-6-(5-phospho-D-ribosylamino)pyrimidin-4(3H)-one <=> 5-Amino-6-(5'-phosphoribosylamino)uracil. 2,5-Diamino-6-(5-phospho-D-ribosylamino)pyrimidin-4(3H)-one + H2O <=> 5-Amino-6-(5'-phosphoribosylamino)uracil + Ammonia (R03459, EC 3.5.4.26). Catalysed by diaminohydroxyphosphoribosylaminopyrimidine deaminase / 5-amino-6-(5-phosphoribosylamino)uracil reductase: 4329349, 4331409, 9272088.
Step 3: 5-Amino-6-(5'-phosphoribosylamino)uracil <=> 5-Amino-6-(5'-phospho-D-ribitylamino)uracil. 5-Amino-6-(5'-phospho-D-ribitylamino)uracil + NADP+ <=> 5-Amino-6-(5'-phosphoribosylamino)uracil + NADPH + H+ (R03458, EC 1.1.1.193). Catalysed by diaminohydroxyphosphoribosylaminopyrimidine deaminase / 5-amino-6-(5-phosphoribosylamino)uracil reductase: 4329349, 4331409, 9272088.
Step 4: 5-Amino-6-(5'-phospho-D-ribitylamino)uracil <=> 5-Amino-6-(1-D-ribitylamino)uracil. 5-Amino-6-(5'-phospho-D-ribitylamino)uracil + H2O <=> 5-Amino-6-(1-D-ribitylamino)uracil + Orthophosphate (R07280, EC 3.1.3.104). Catalysed by FMN hydrolase / 5-amino-6-(5-phospho-D-ribitylamino)uracil phosphatase: 9268251; 5-amino-6-(5-phospho-D-ribitylamino)uracil phosphatase: 4336633, 4347902.
Step 5: New starting compound: D-Ribulose 5-phosphate <=> L-3,4-Dihydroxybutan-2-one 4-phosphate. D-Ribulose 5-phosphate <=> L-3,4-Dihydroxybutan-2-one 4-phosphate + Formate (R07281, EC 4.1.99.12). Catalysed by 3,4-dihydroxy 2-butanone 4-phosphate synthase / GTP cyclohydrolase II: OsJ_07218, OsJ_18816, OsJ_27700.
Step 6: 5-Amino-6-(1-D-ribitylamino)uracil + L-3,4-Dihydroxybutan-2-one 4-phosphate <=> 6,7-Dimethyl-8-(D-ribityl)lumazine. 5-Amino-6-(1-D-ribitylamino)uracil + L-3,4-Dihydroxybutan-2-one 4-phosphate <=> 6,7-Dimethyl-8-(D-ribityl)lumazine + 2 H2O + Orthophosphate (R04457, EC 2.5.1.78). Catalysed by 6,7-dimethyl-8-ribityllumazine synthase: 4336286.
Step 7: 6,7-Dimethyl-8-(D-ribityl)lumazine <=> Riboflavin. 2 6,7-Dimethyl-8-(D-ribityl)lumazine <=> Riboflavin + 5-Amino-6-(1-D-ribitylamino)uracil (R00066, EC 2.5.1.9). Catalysed by riboflavin synthase: 4352436.
Step 8: Riboflavin <=> FMN. ATP + Riboflavin <=> ADP + FMN (R00549, EC 2.7.1.26). Catalysed by riboflavin kinase / FMN hydrolase: 4325306, 4348834.
Step 9: FMN <=> FAD. ATP + FMN <=> Diphosphate + FAD (R00161, EC 2.7.7.2). Catalysed by FAD synthetase: OsJ_12987 (4334460).

[Leucine degradation, leucine => acetoacetate + acetyl-CoA (module M00036, complete in this genome)]
Step 1: L-Leucine <=> 4-Methyl-2-oxopentanoate. L-Leucine + 2-Oxoglutarate <=> 4-Methyl-2-oxopentanoate + L-Glutamate (R01090, EC 2.6.1.42). Catalysed by branched-chain amino acid aminotransferase: 136356559, 4331322, 4332151, 4336645, 4339583.
Step 2: 4-Methyl-2-oxopentanoate + Enzyme N6-(lipoyl)lysine => [Dihydrolipoyllysine-residue (2-methylpropanoyl)transferase] S-(3-methylbutanoyl)dihydrolipoyllysine. 4-Methyl-2-oxopentanoate + Thiamin diphosphate <=> 3-Methyl-1-hydroxybutyl-ThPP + CO2 (R07601, EC 1.2.4.4). Catalysed by 2-oxoisovalerate dehydrogenase E1 component subunit alpha: 4351684; 2-oxoisovalerate dehydrogenase E1 component subunit beta: 4342508. Then: 3-Methyl-1-hydroxybutyl-ThPP + Enzyme N6-(lipoyl)lysine <=> [Dihydrolipoyllysine-residue (2-methylpropanoyl)transferase] S-(3-methylbutanoyl)dihydrolipoyllysine + Thiamin diphosphate (R07602, EC 1.2.4.4). Catalysed by 2-oxoisovalerate dehydrogenase E1 component subunit alpha: 4351684; 2-oxoisovalerate dehydrogenase E1 component subunit beta: 4342508.
Step 3: [Dihydrolipoyllysine-residue (2-methylpropanoyl)transferase] S-(3-methylbutanoyl)dihydrolipoyllysine <=> 3-Methylbutanoyl-CoA + Enzyme N6-(dihydrolipoyl)lysine. 3-Methylbutanoyl-CoA + Enzyme N6-(dihydrolipoyl)lysine <=> CoA + [Dihydrolipoyllysine-residue (2-methylpropanoyl)transferase] S-(3-methylbutanoyl)dihydrolipoyllysine (R04097, EC 2.3.1.168). Catalysed by 2-oxoisovalerate dehydrogenase E2 component (dihydrolipoyl transacylase): 4327289.
